Reactions with no subsystem in Macaca mulatta (part 1 of 9)
Subsystem of Bekaert2010_macaque_inferred_metabolic_network (BioModels MODEL1008120001), a genome-scale metabolic model of Macaca mulatta. It holds 677 reactions.

1. Prostaglandin I2 synthase (ISO_458), EC 5.3.99.4
   Prostaglandin H2_C20H31O5 ⇌ Prostaglandin I2_C20H31O5  (endoplasmicReticulum)

2. ISO_378, EC 1.1.1.272, 1.1.1.37
   L-sulfolactate_C3H4O6S + 2 Nicotinamide adenine dinucleotide_C21H26N7O14P2 + L-Malate_C4H4O5 ⇌ 3-Sulfopyruvate + Oxaloacetate_C4H2O5 + 2 H+_H + 2 Nicotinamide adenine dinucleotide - reduced_C21H27N7O14P2  (mitochondria)

3. thioredoxin reductase (NADPH) (ISO_882), EC 1.8.1.9
   Nicotinamide adenine dinucleotide phosphate - reduced_C21H26N7O17P3 + H+_H + Oxidized thioredoxin_X → Reduced thioredoxin_XH2 + Nicotinamide adenine dinucleotide phosphate_C21H25N7O17P3  (mitochondria)

4. superoxide dismutase (ISO_348), EC 1.15.1.1
   2 Superoxide anion_O2 + 2 H+_H → Hydrogen peroxide_H2O2 + O2_O2  (mitochondria)

5. glutathione peroxidase, mitochondria (ISO_758), EC 1.11.1.9
   Hydrogen peroxide_H2O2 + 2 Reduced glutathione_C10H16N3O6S ⇌ 2 H2O_H2O + Oxidized glutathione_C20H30N6O12S2  (mitochondria)

6. ADPribose diphosphatase (mitochondrial) (ISO_798), EC 3.6.1.13
   H2O_H2O + ADPribose_C15H21N5O14P2 → AMP_C10H12N5O7P + alpha-D-Ribose 5-phosphate_C5H9O8P + 2 H+_H  (mitochondria)

7. adentylate kinase (GTP) (ISO_637)
   GTP_C10H12N5O14P3 + AMP_C10H12N5O7P ⇌ ADP_C10H12N5O10P2 + GDP_C10H12N5O11P2  (mitochondria)

8. ISO_742, EC 6.2.1.4, 6.2.1.5
   2 Mesaconate_C5H4O4 + 6 Coenzyme A_C21H32N7O16P3S + 3 ATP_C10H12N5O13P3 + 3 GTP_C10H12N5O14P3 + 2 Itaconate_C5H4O4 + 2 Succinate_C4H4O4 ⇌ 2 Itaconyl-CoA_C26H35N7O19P3S + 2 Succinyl-CoA_C25H35N7O19P3S + 2 Mesaconyl-CoA_C26H35N7O19P3S + 6 Phosphate_HO4P + 3 ADP_C10H12N5O10P2 + 3 GDP_C10H12N5O11P2  (mitochondria)

9. methylcrotonoyl-CoA carboxylase, mitochondrial (ISO_136), EC 6.4.1.4
   Bicarbonate_CHO3 + 3-Methylbut-2-enoyl-CoA + ATP_C10H12N5O13P3 ⇌ Phosphate_HO4P + ADP_C10H12N5O10P2 + 3-Methylglutaconyl-CoA + H+_H  (mitochondria)

10. ISO_251, EC 2.7.4.6
   dUDP_C9H11N2O11P2 + dTDP_C10H13N2O11P2 + IDP_C10H11N4O11P2 + CDP_C9H12N3O11P2 + GDP_C10H12N5O11P2 + UDP_C9H11N2O12P2 + dIDP_C10H11N4O10P2 + dGDP_C10H12N5O10P2 + 10 ATP_C10H12N5O13P3 + dCDP_C9H12N3O10P2 + dADP_C10H12N5O9P2 ⇌ dCTP_C9H12N3O13P3 + GTP_C10H12N5O14P3 + dTTP_C10H13N2O14P3 + CTP_C9H12N3O14P3 + dATP_C10H12N5O12P3 + 10 ADP_C10H12N5O10P2 + UTP_C9H11N2O15P3 + ITP_C10H11N4O14P3 + dITP_C10H11N4O13P3 + dGTP_C10H12N5O13P3 + dUTP_C9H11N2O14P3  (mitochondria)

11. ATP Creatine kinase (ISO_511), EC 2.7.3.2
   Creatine_C4H9N3O2 + ATP_C10H12N5O13P3 ⇌ ADP_C10H12N5O10P2 + Phosphocreatine_C4H9N3O5P  (mitochondria)

12. ISO_553, EC 6.2.1.5
   Mesaconate_C5H4O4 + Succinate_C4H4O4 + 3 Coenzyme A_C21H32N7O16P3S + 3 ATP_C10H12N5O13P3 + Itaconate_C5H4O4 ⇌ Itaconyl-CoA_C26H35N7O19P3S + Succinyl-CoA_C25H35N7O19P3S + Mesaconyl-CoA_C26H35N7O19P3S + 3 Phosphate_HO4P + 3 ADP_C10H12N5O10P2  (mitochondria)

13. ISO_433, EC 1.5.1.5, 3.5.4.9, 6.3.4.3
   5,10-Methenyltetrahydrofolate + H2O_H2O + Formate_CH1O2 + ATP_C10H12N5O13P3 + 5,6,7,8-Tetrahydrofolate + 5,10-Methylenetetrahydrofolate + Nicotinamide adenine dinucleotide phosphate_C21H25N7O17P3 ⇌ 5,10-Methenyltetrahydrofolate + Phosphate_HO4P + ADP_C10H12N5O10P2 + 2 10-Formyltetrahydrofolate + Nicotinamide adenine dinucleotide phosphate - reduced_C21H26N7O17P3 + H+_H  (mitochondria)

14. ISO_88, EC 1.5.1.5, 3.5.4.9
   5,10-Methenyltetrahydrofolate + H2O_H2O + 2 5,10-Methylenetetrahydrofolate + Nicotinamide adenine dinucleotide_C21H26N7O14P2 + Nicotinamide adenine dinucleotide phosphate_C21H25N7O17P3 ⇌ 2 5,10-Methenyltetrahydrofolate + 10-Formyltetrahydrofolate + Nicotinamide adenine dinucleotide phosphate - reduced_C21H26N7O17P3 + H+_H + Nicotinamide adenine dinucleotide - reduced_C21H27N7O14P2  (mitochondria)

15. _5-aminolevulinate synthase (ISO_49), EC 2.3.1.37
   Succinyl-CoA_C25H35N7O19P3S + Glycine_C2H5NO2 + H+_H → 5-Amino-4-oxopentanoate + Coenzyme A_C21H32N7O16P3S + CO2_CO2  (mitochondria)

16. carboxylic acid dissociation (ISO_788), EC 4.2.1.1
   H2O_H2O + CO2_CO2 ⇌ carbonic acid_H2CO3  (mitochondria)

17. Isocitrate dehydrogenase (NADP+) (ISO_866), EC 1.1.1.42
   Isocitrate_C6H5O7 + Nicotinamide adenine dinucleotide phosphate_C21H25N7O17P3 ⇌ CO2_CO2 + 2-Oxoglutarate + Nicotinamide adenine dinucleotide phosphate - reduced_C21H26N7O17P3  (mitochondria)

18. ISO_325, EC 1.2.4.2, 1.2.4.1
   2-Oxoadipate + 3 Coenzyme A_C21H32N7O16P3S + 2-Oxoglutarate + Pyruvate_C3H3O3 + 3 Nicotinamide adenine dinucleotide_C21H26N7O14P2 → Acetyl-CoA_C23H34N7O17P3S + Succinyl-CoA_C25H35N7O19P3S + 3 CO2_CO2 + Glutaryl-CoA_C26H37N7O19P3S + 3 Nicotinamide adenine dinucleotide - reduced_C21H27N7O14P2  (mitochondria)

19. N-acteylglutamate synthase, mitochondrial (ISO_723), EC 2.3.1.1
   Acetyl-CoA_C23H34N7O17P3S + L-Glutamate_C5H8NO4 → N-Acetyl-L-glutamate_C7H9NO5 + Coenzyme A_C21H32N7O16P3S + H+_H  (mitochondria)

20. ISO_675, EC 6.2.1.17, 6.2.1.1
   Propionate (n-C3:0)_C3H5O2 + Acetate_C2H3O2 + 2 Coenzyme A_C21H32N7O16P3S + 2 ATP_C10H12N5O13P3 → Acetyl-CoA_C23H34N7O17P3S + Propanoyl-CoA_C24H36N7O17P3S + 2 AMP_C10H12N5O7P + 2 Diphosphate_HO7P2  (mitochondria)

21. Hydroxymethylglutaryl CoA synthase (ir) (ISO_533), EC 4.1.3.5
   H2O_H2O + Acetoacetyl-CoA_C25H36N7O18P3S + Acetyl-CoA_C23H34N7O17P3S → Coenzyme A_C21H32N7O16P3S + Hydroxymethylglutaryl-CoA_C27H39N7O20P3S + H+_H  (mitochondria)

22. Malonyl-CoA-ACP transacylase, mitochondrial (ISO_211), EC 2.3.1.39
   Malonyl-CoA_C24H33N7O19P3S + acyl carrier protein_C11H21N2O7PRS ⇌ Coenzyme A_C21H32N7O16P3S + Malonyl-[acyl-carrier protein]_C14H22N2O10PRS  (mitochondria)

23. ISO_153, EC 1.2.1.25
   3-Methyl-2-oxobutanoate + 3 Coenzyme A_C21H32N7O16P3S + 4-Methyl-2-oxopentanoate + (S)-3-Methyl-2-oxopentanoate_C6H9O3 + 3 Nicotinamide adenine dinucleotide_C21H26N7O14P2 → Isobutyryl-CoA_C25H38N7O17P3S + Isovaleryl-CoA_C26H40N7O17P3S + 2-Methylbutanoyl-CoA + 3 CO2_CO2 + 3 Nicotinamide adenine dinucleotide - reduced_C21H27N7O14P2  (mitochondria)

24. ISO_903, EC 1.3.99.12, 1.3.99.3, 1.3.99.2
   2-Methylbutanoyl-CoA + Butanoyl-CoA_C25H38N7O17P3S + Propanoyl-CoA_C24H36N7O17P3S + 3 Flavin adenine dinucleotide oxidized_C27H31N9O15P2 → 3 Flavin adenine dinucleotide reduced_C27H33N9O15P2 + trans-2-Methylbut-2-enoyl-CoA_C26H38N7O17P3S + Propenoyl-CoA_C24H34N7O17P3S + Crotonoyl-CoA_C25H36N7O17P3S  (mitochondria)

25. _3-hydroxybutyryl-CoA dehydratase, mitochondrial (ISO_440), EC 4.2.1.55
   H2O_H2O + Crotonoyl-CoA_C25H36N7O17P3S ⇌ (R)-3-Hydroxybutanoyl-CoA_C25H38N7O18P3S  (mitochondria)

26. ISO_305, EC 2.3.1.9, 1.1.1.35, 4.2.1.17
   H2O_H2O + Propenoyl-CoA_C24H34N7O17P3S → 3-Hydroxypropionyl-CoA  (mitochondria)

27. ISO_404, EC 1.3.99.12, 1.3.99.3, 1.3.99.2
   Stearoyl-CoA (n-C18:0CoA)_C39H66N7O17P3S + C20:4-CoA_C41H62N7O17P3S + trans-Octadec-2-enoyl-CoA_C39H64N7O17P3S + 2 Palmitoyl-CoA (n-C16:0CoA)_C37H62N7O17P3S + dihomo-gamma-linolenyl coenzyme A_C41H64N7O17P3S + Hexadecenoyl-CoA (n-C16:1CoA)_C37H60N7O17P3S + 111 H2O_H2O + stearidonyl coenzyme A_C39H58N7O17P3S + eicosatetranoyl coenzyme A_C41H62N7O17P3S + arachidyl coenzyme A_C41H70N7O17P3S + 2-Methylbutanoyl-CoA + adrenyl coenzyme A_C43H66N7O17P3S + Octanoyl-CoA (n-C8:0CoA)_C29H46N7O17P3S + 2 cervonyl coenzyme A_C43H62N7O17P3S + alpha-Linolenoyl-CoA_C39H60N7O17P3S + Octadecenoyl-CoA (n-C18:1CoA)_C39H64N7O17P3S + 4,8 dimethylnonanoyl-CoA_C32H54N7O17P3S + Butanoyl-CoA_C25H38N7O17P3S + trans-Hexadec-2-enoyl-CoA_C37H60N7O17P3S + linoelaidyl coenzyme A_C39H62N7O17P3S + timnodonyl coenzyme A_C41H60N7O17P3S + pentadecanoyl Coenzyme A_C36H60N7O17P3S + vaccenyl coenzyme A_C39H64N7O17P3S + linoleic coenzyme A_C39H62N7O17P3S + Propanoyl-CoA_C24H36N7O17P3S + heptadecanoyl coa_C38H64N7O17P3S + 111 Coenzyme A_C21H32N7O16P3S + Isobutyryl-CoA_C25H38N7O17P3S + Tetradecanoyl-CoA (n-C14:0CoA)_C35H58N7O17P3S + 2 docosa-4,7,10,13,16-pentaenoyl coenzyme A_C43H64N7O17P3S + gamma-linolenoyl-CoA_C39H60N7O17P3S + 78 Flavin adenine dinucleotide oxidized_C27H31N9O15P2 + 111 Nicotinamide adenine dinucleotide_C21H26N7O14P2 + 3 O2_O2 → Stearoyl-CoA (n-C18:0CoA)_C39H66N7O17P3S + C20:4-CoA_C41H62N7O17P3S + Palmitoyl-CoA (n-C16:0CoA)_C37H62N7O17P3S + 78 Flavin adenine dinucleotide reduced_C27H33N9O15P2 + trans-2-Methylbut-2-enoyl-CoA_C26H38N7O17P3S + 2 stearidonyl coenzyme A_C39H58N7O17P3S + Propenoyl-CoA_C24H34N7O17P3S + 11 Octanoyl-CoA (n-C8:0CoA)_C29H46N7O17P3S + Crotonoyl-CoA_C25H36N7O17P3S + 2-Methylprop-2-enoyl-CoA + 116 Acetyl-CoA_C23H34N7O17P3S + 3 Hydrogen peroxide_H2O2 + 2 timnodonyl coenzyme A_C41H60N7O17P3S + 2 Propanoyl-CoA_C24H36N7O17P3S + 2 gamma-linolenoyl-CoA_C39H60N7O17P3S + 111 H+_H + 2,6 dimethylheptanoyl-CoA_C30H52N7O17P3S + 111 Nicotinamide adenine dinucleotide - reduced_C21H27N7O14P2  (mitochondria)

28. ISO_130, EC 2.3.1.9
   2 Acetyl-CoA_C23H34N7O17P3S + 2-Methyl-3-acetoacetyl-CoA + Coenzyme A_C21H32N7O16P3S ⇌ Acetoacetyl-CoA_C25H36N7O18P3S + Acetyl-CoA_C23H34N7O17P3S + Coenzyme A_C21H32N7O16P3S + Propanoyl-CoA_C24H36N7O17P3S  (mitochondria)

29. ISO_119, EC 1.1.1.35
   Acetoacetyl-CoA_C25H36N7O18P3S + Nicotinamide adenine dinucleotide_C21H26N7O14P2 + (S)-3-Hydroxy-2-methylbutyryl-CoA_C26H40N7O18P3S + H+_H + Nicotinamide adenine dinucleotide - reduced_C21H27N7O14P2 ⇌ (S)-3-Hydroxybutanoyl-CoA_C25H38N7O18P3S + 2-Methyl-3-acetoacetyl-CoA + Nicotinamide adenine dinucleotide_C21H26N7O14P2 + H+_H + Nicotinamide adenine dinucleotide - reduced_C21H27N7O14P2  (mitochondria)

30. _3-hydroxyacyl-CoA dehydrogenase (acetoacetyl-CoA) (mitochondria) (ISO_585), EC 1.1.1.35
   Acetoacetyl-CoA_C25H36N7O18P3S + H+_H + Nicotinamide adenine dinucleotide - reduced_C21H27N7O14P2 ⇌ (S)-3-Hydroxybutanoyl-CoA_C25H38N7O18P3S + Nicotinamide adenine dinucleotide_C21H26N7O14P2  (mitochondria)

31. (R)-3-Hydroxybutanoate:NAD+ oxidoreductase (ISO_720), EC 1.1.1.30
   (R)-3-Hydroxybutanoate_C4H7O3 + Nicotinamide adenine dinucleotide_C21H26N7O14P2 ⇌ Acetoacetate_C4H5O3 + H+_H + Nicotinamide adenine dinucleotide - reduced_C21H27N7O14P2  (mitochondria)

32. _3-oxoacid CoA-transferase (ISO_155), EC 2.8.3.5
   Succinyl-CoA_C25H35N7O19P3S + Acetoacetate_C4H5O3 ⇌ Acetoacetyl-CoA_C25H36N7O18P3S + Succinate_C4H4O4  (mitochondria)

33. ISO_812, EC 6.2.1.4
   Mesaconate_C5H4O4 + 3 GTP_C10H12N5O14P3 + Succinate_C4H4O4 + 3 Coenzyme A_C21H32N7O16P3S + Itaconate_C5H4O4 ⇌ Itaconyl-CoA_C26H35N7O19P3S + Succinyl-CoA_C25H35N7O19P3S + Mesaconyl-CoA_C26H35N7O19P3S + 3 Phosphate_HO4P + 3 GDP_C10H12N5O11P2  (mitochondria)

34. methylmalonyl-CoA mutase (ISO_626), EC 5.4.99.2
   (R)-Methylmalonyl-CoA_C25H35N7O19P3S ⇌ Succinyl-CoA_C25H35N7O19P3S  (mitochondria)

35. ISO_202, EC 2.3.1.37, 2.3.1.29
   Succinyl-CoA_C25H35N7O19P3S + Glycine_C2H5NO2 + H+_H → 5-Amino-4-oxopentanoate + CO2_CO2 + Coenzyme A_C21H32N7O16P3S  (mitochondria)

36. ISO_686
   R total carnitine_CO2FULLRC7H14NO2 + arachidyl carnitine_C27H53NO4 + Linoelaidyl carnitine_C25H45NO4 + Timnodonyl carnitine_C27H43NO4 + gamma-linolenyl carnitine_C25H43NO4 + R total 2 carnitine_CO2FULLR2C7H14NO2 + Elaidic carnitine_C25H47NO4 + stearoylcarnitine_C25H49NO4 + cervonyl carnitine_C29H45NO4 + Hexadecenoyl carnitine_C23H43NO4 + heptadecanoyl carnitine_C24H47NO4 + hexacosanoyl carnitine_C33H65NO4 + clupanodonyl carnitine_C29H47NO4 + Nervonyl carnitine_C31H59NO4 + Adrenyl carnitine_C29H49NO4 + Eicosatetranoyl carnitine_C27H45NO4 + L-Palmitoylcarnitine_C23H45NO4 + stearidonyl carnitine_C25H41NO4 + tetracosapentaenoyl carnitine_C31H51NO4 + lignoceryl carnitine_C31H61NO4 + tetradecanoyl carnitine_C21H41NO4 + pendtadenoyl carnitine_C22H43NO4 + C20:4 carnitine_C27H45NO4 + 33 Coenzyme A_C21H32N7O16P3S + R total 3 carnitine_CO2FULLR3C7H14NO2 + docosa-4,7,10,13,16-pentaenoyl carnitine_C29H47NO4 + alpha-linolenyl carnitine_C25H43NO4 + tetracosapentaenoyl carnitine_C31H51NO4 + octadecenoyl carnitine_C25H47NO4 + dihomo-gamma-linolenyl carnitine_C27H47NO4 + Tetracosatetraenoyl carnitine_C31H53NO4 + Linoleyl carnitine_C25H45NO4 + Vaccenyl carnitine_C25H47NO4 + trans-Hexadec-2-enoyl carnitine_C23H43NO4 → Stearoyl-CoA (n-C18:0CoA)_C39H66N7O17P3S + C20:4-CoA_C41H62N7O17P3S + trans-Octadec-2-enoyl-CoA_C39H64N7O17P3S + Palmitoyl-CoA (n-C16:0CoA)_C37H62N7O17P3S + dihomo-gamma-linolenyl coenzyme A_C41H64N7O17P3S + Hexadecenoyl-CoA (n-C16:1CoA)_C37H60N7O17P3S + stearidonyl coenzyme A_C39H58N7O17P3S + eicosatetranoyl coenzyme A_C41H62N7O17P3S + arachidyl coenzyme A_C41H70N7O17P3S + adrenyl coenzyme A_C43H66N7O17P3S + tetracosapentaenoyl coenzyme A, n-3_C45H68N7O17P3S + nervonyl coenzyme A_C45H76N7O17P3S + cervonyl coenzyme A_C43H62N7O17P3S + lignocericyl coenzyme A_C45H78N7O17P3S + alpha-Linolenoyl-CoA_C39H60N7O17P3S + Octadecenoyl-CoA (n-C18:1CoA)_C39H64N7O17P3S + trans-Hexadec-2-enoyl-CoA_C37H60N7O17P3S + Hexacosanoyl-CoA (n-C26:0CoA)_C47H82N7O17P3S + linoelaidyl coenzyme A_C39H62N7O17P3S + timnodonyl coenzyme A_C41H60N7O17P3S + tetracosatetraenoyl coenzyme A_C45H70N7O17P3S + vaccenyl coenzyme A_C39H64N7O17P3S + pentadecanoyl Coenzyme A_C36H60N7O17P3S + R total 3 Coenzyme A_CO2FULLR3C21H31N7O15P3S + linoleic coenzyme A_C39H62N7O17P3S + heptadecanoyl coa_C38H64N7O17P3S + R total Coenzyme A_CO2FULLRC21H31N7O15P3S + Tetradecanoyl-CoA (n-C14:0CoA)_C35H58N7O17P3S + R total 2 coenzyme A_CO2FULLR2C21H31N7O15P3S + docosa-4,7,10,13,16-pentaenoyl coenzyme A_C43H64N7O17P3S + gamma-linolenoyl-CoA_C39H60N7O17P3S + 33 L-Carnitine_C7H15NO3 + tetracosapentaenoyl coenzyme A, n-6_C45H68N7O17P3S + clupanodonyl CoA_C43H64N7O17P3S  (mitochondria)

37. ISO_449, EC 1.3.99.3, 1.3.99.2
   Stearoyl-CoA (n-C18:0CoA)_C39H66N7O17P3S + C20:4-CoA_C41H62N7O17P3S + trans-Octadec-2-enoyl-CoA_C39H64N7O17P3S + 2 Palmitoyl-CoA (n-C16:0CoA)_C37H62N7O17P3S + dihomo-gamma-linolenyl coenzyme A_C41H64N7O17P3S + Hexadecenoyl-CoA (n-C16:1CoA)_C37H60N7O17P3S + 103 H2O_H2O + stearidonyl coenzyme A_C39H58N7O17P3S + eicosatetranoyl coenzyme A_C41H62N7O17P3S + arachidyl coenzyme A_C41H70N7O17P3S + adrenyl coenzyme A_C43H66N7O17P3S + Octanoyl-CoA (n-C8:0CoA)_C29H46N7O17P3S + 2 cervonyl coenzyme A_C43H62N7O17P3S + alpha-Linolenoyl-CoA_C39H60N7O17P3S + Octadecenoyl-CoA (n-C18:1CoA)_C39H64N7O17P3S + Butanoyl-CoA_C25H38N7O17P3S + trans-Hexadec-2-enoyl-CoA_C37H60N7O17P3S + linoelaidyl coenzyme A_C39H62N7O17P3S + timnodonyl coenzyme A_C41H60N7O17P3S + pentadecanoyl Coenzyme A_C36H60N7O17P3S + vaccenyl coenzyme A_C39H64N7O17P3S + linoleic coenzyme A_C39H62N7O17P3S + Propanoyl-CoA_C24H36N7O17P3S + 103 Coenzyme A_C21H32N7O16P3S + Tetradecanoyl-CoA (n-C14:0CoA)_C35H58N7O17P3S + 2 docosa-4,7,10,13,16-pentaenoyl coenzyme A_C43H64N7O17P3S + gamma-linolenoyl-CoA_C39H60N7O17P3S + 69 Flavin adenine dinucleotide oxidized_C27H31N9O15P2 + 103 Nicotinamide adenine dinucleotide_C21H26N7O14P2 + 3 O2_O2 → Stearoyl-CoA (n-C18:0CoA)_C39H66N7O17P3S + C20:4-CoA_C41H62N7O17P3S + Palmitoyl-CoA (n-C16:0CoA)_C37H62N7O17P3S + 69 Flavin adenine dinucleotide reduced_C27H33N9O15P2 + 2 stearidonyl coenzyme A_C39H58N7O17P3S + Propenoyl-CoA_C24H34N7O17P3S + 11 Octanoyl-CoA (n-C8:0CoA)_C29H46N7O17P3S + Crotonoyl-CoA_C25H36N7O17P3S + 108 Acetyl-CoA_C23H34N7O17P3S + 3 Hydrogen peroxide_H2O2 + 2 timnodonyl coenzyme A_C41H60N7O17P3S + Propanoyl-CoA_C24H36N7O17P3S + 2 gamma-linolenoyl-CoA_C39H60N7O17P3S + 103 H+_H + 103 Nicotinamide adenine dinucleotide - reduced_C21H27N7O14P2  (mitochondria)

38. citrate synthase (ISO_83)
   Oxaloacetate_C4H2O5 + H2O_H2O + Acetyl-CoA_C23H34N7O17P3S → Citrate_C6H5O7 + Coenzyme A_C21H32N7O16P3S + H+_H  (mitochondria)

39. Aconitate hydratase (ISO_216), EC 4.2.1.3
   Citrate_C6H5O7 ⇌ Isocitrate_C6H5O7  (mitochondria)

40. Isocitrate dehydrogenase (NAD+) (ISO_97), EC 1.1.1.41
   Isocitrate_C6H5O7 + Nicotinamide adenine dinucleotide_C21H26N7O14P2 → CO2_CO2 + 2-Oxoglutarate + Nicotinamide adenine dinucleotide - reduced_C21H27N7O14P2  (mitochondria)

41. ISO_180, EC 1.2.4.2, 2.1.2.10, 1.8.1.4, 1.2.4.1, 1.4.4.2, 1.2.1.25
   2-Oxoadipate + 4-Methyl-2-oxopentanoate + S-aminomethyldihydrolipoamide_C9H21N2OS2 + S-Aminomethyldihydrolipoylprotein_CH6NS2X + 3-Methyl-2-oxobutanoate + 6 Coenzyme A_C21H32N7O16P3S + 2-Oxoglutarate + 2 5,6,7,8-Tetrahydrofolate + Pyruvate_C3H3O3 + (S)-3-Methyl-2-oxopentanoate_C6H9O3 + 6 Nicotinamide adenine dinucleotide_C21H26N7O14P2 → Succinyl-CoA_C25H35N7O19P3S + Isovaleryl-CoA_C26H40N7O17P3S + 2-Methylbutanoyl-CoA + 6 CO2_CO2 + Glutaryl-CoA_C26H37N7O19P3S + Dihydrolipolprotein_H2S2X + 2 Ammonium_H4N + Acetyl-CoA_C23H34N7O17P3S + Dihydrolipoamide_C8H17NOS2 + Isobutyryl-CoA_C25H38N7O17P3S + 2 5,10-Methylenetetrahydrofolate + 6 Nicotinamide adenine dinucleotide - reduced_C21H27N7O14P2  (mitochondria)

42. glutaryl-CoA dehydrogenase (mitochondria) (ISO_278), EC 1.3.99.7
   Glutaryl-CoA_C26H37N7O19P3S + Flavin adenine dinucleotide oxidized_C27H31N9O15P2 + H+_H → Flavin adenine dinucleotide reduced_C27H33N9O15P2 + CO2_CO2 + Crotonoyl-CoA_C25H36N7O17P3S  (mitochondria)

43. ISO_659, EC 1.3.99.12, 1.3.99.3, 1.3.99.2
   Butanoyl-CoA_C25H38N7O17P3S + Propanoyl-CoA_C24H36N7O17P3S + Isobutyryl-CoA_C25H38N7O17P3S + 3 Flavin adenine dinucleotide oxidized_C27H31N9O15P2 → 3 Flavin adenine dinucleotide reduced_C27H33N9O15P2 + Propenoyl-CoA_C24H34N7O17P3S + Crotonoyl-CoA_C25H36N7O17P3S + 2-Methylprop-2-enoyl-CoA  (mitochondria)

44. acyl-CoA dehydrogenase (isovaleryl-CoA), mitochondrial (ISO_428), EC 1.3.99.10
   Isovaleryl-CoA_C26H40N7O17P3S + Flavin adenine dinucleotide oxidized_C27H31N9O15P2 → 3-Methylbut-2-enoyl-CoA + Flavin adenine dinucleotide reduced_C27H33N9O15P2  (mitochondria)

45. ISO_324, EC 1.4.1.2, 1.4.1.4
   2 H2O_H2O + 2 L-Glutamate_C5H8NO4 + Nicotinamide adenine dinucleotide_C21H26N7O14P2 + Nicotinamide adenine dinucleotide phosphate_C21H25N7O17P3 ⇌ 2 Ammonium_H4N + 2 2-Oxoglutarate + Nicotinamide adenine dinucleotide phosphate - reduced_C21H26N7O17P3 + 2 H+_H + Nicotinamide adenine dinucleotide - reduced_C21H27N7O14P2  (mitochondria)

46. ornithine transaminase reversible (m) (ISO_87), EC 2.6.1.13
   Ornithine_C5H13N2O2 + 2-Oxoglutarate ⇌ L-Glutamate_C5H8NO4 + L-Glutamate 5-semialdehyde_C5H9NO3  (mitochondria)

47. ISO_78, EC 2.7.2.11, 1.2.1.21, 1.2.1.38, 1.2.1.41
   L-Glutamate 5-phosphate_C5H8NO7P + 3 H2O_H2O + D-Lactaldehyde_C3H6O2 + L-Glutamate_C5H8NO4 + ATP_C10H12N5O13P3 + N-Acetyl-L-glutamyl 5-phosphate_C7H9NO8P + L-Lactaldehyde_C3H6O2 + 3 Nicotinamide adenine dinucleotide_C21H26N7O14P2 + 2 Nicotinamide adenine dinucleotide phosphate - reduced_C21H26N7O17P3 + 2 H+_H + Glycolaldehyde_C2H4O2 → L-Glutamate 5-phosphate_C5H8NO7P + N-Acetyl-L-glutamate 5-semialdehyde_C7H10NO4 + Glycolate_C2H3O3 + 2 Phosphate_HO4P + ADP_C10H12N5O10P2 + D-Lactate_C3H5O3 + L-Glutamate 5-semialdehyde_C5H9NO3 + L-Lactate_C3H5O3 + 2 Nicotinamide adenine dinucleotide phosphate_C21H25N7O17P3 + 6 H+_H + 3 Nicotinamide adenine dinucleotide - reduced_C21H27N7O14P2  (mitochondria)

48. adenylate kinase, mitochondrial (ISO_6), EC 2.7.4.3
   AMP_C10H12N5O7P + ATP_C10H12N5O13P3 ⇌ 2 ADP_C10H12N5O10P2  (mitochondria)

49. phosphatidate cytidylyltransferase (ISO_227), EC 2.7.7.41
   phosphatidic acid (homo sapiens)_C3H5O4PFULLRCO2FULLR2CO2 + CTP_C9H12N3O14P3 + H+_H → CDP diacylglycerol (homo sapiens)_C12H17N3O11P2FULLRCO2FULLR2CO2 + Diphosphate_HO7P2  (mitochondria)

50. inorganic diphosphatase (ISO_584), EC 3.6.1.1
   H2O_H2O + Diphosphate_HO7P2 → 2 Phosphate_HO4P + H+_H  (mitochondria)

51. ISO_330
   25-Hydroxyvitamin D2_C28H44O2 + 25-Hydroxyvitamin D3_C27H44O2 + 2 Nicotinamide adenine dinucleotide phosphate - reduced_C21H26N7O17P3 + 2 O2_O2 + 2 H+_H → 2 H2O_H2O + 1-alpha,25-Dihydroxyvitamin D3_C27H44O3 + 1-alpha,25-Dihydroxyvitamin D2_C28H44O3 + 2 Nicotinamide adenine dinucleotide phosphate_C21H25N7O17P3  (mitochondria)

52. dimethylglycine dehydrogenase, mitochondrial (ISO_523), EC 1.5.99.2
   N,N-Dimethylglycine_C4H9NO2 + H2O_H2O + Flavin adenine dinucleotide oxidized_C27H31N9O15P2 → Flavin adenine dinucleotide reduced_C27H33N9O15P2 + Sarcosine_C3H7NO2 + Formaldehyde_CH2O  (mitochondria)

53. Sarcosine dehydrogenase (m) (ISO_450), EC 1.5.99.1
   Sarcosine_C3H7NO2 + 5,6,7,8-Tetrahydrofolate + Flavin adenine dinucleotide oxidized_C27H31N9O15P2 → Flavin adenine dinucleotide reduced_C27H33N9O15P2 + Glycine_C2H5NO2 + 5,10-Methylenetetrahydrofolate  (mitochondria)

54. glutaminase (mitochondrial) (ISO_381), EC 3.5.1.2
   L-Glutamine_C5H10N2O3 + H2O_H2O → Ammonium_H4N + L-Glutamate_C5H8NO4  (mitochondria)

55. ISO_769, EC 2.6.1.5, 2.6.1.58
   L-Phenylalanine_C9H11NO2 + 2 2-Oxoglutarate + L-Tyrosine_C9H11NO3 ⇌ Phenylpyruvate_C9H7O3 + 3-(4-Hydroxyphenyl)pyruvate + 2 L-Glutamate_C5H8NO4  (mitochondria)

56. ISO_277, EC 2.6.1.6, 2.6.1.42
   3 2-Oxoglutarate + L-Leucine_C6H13NO2 + L-Valine_C5H11NO2 + L-Isoleucine_C6H13NO2 ⇌ 4-Methyl-2-oxopentanoate + 3-Methyl-2-oxobutanoate + 3 L-Glutamate_C5H8NO4 + (S)-3-Methyl-2-oxopentanoate_C6H9O3  (mitochondria)

57. ISO_262, EC 6.3.4.16, 4.2.1.1
   Bicarbonate_CHO3 + Ammonium_H4N + 2 ATP_C10H12N5O13P3 → Phosphate_HO4P + 2 ADP_C10H12N5O10P2 + Carbamoyl phosphate_CH2NO5P + 2 H+_H  (mitochondria)

58. ornithine carbamoyltransferase, irreversible (ISO_58), EC 2.1.3.3
   Ornithine_C5H13N2O2 + Carbamoyl phosphate_CH2NO5P → Phosphate_HO4P + L-Citrulline_C6H13N3O3 + H+_H  (mitochondria)

59. arginine decarboxylase (m) (ISO_610), EC 4.1.1.19
   L-Arginine_C6H15N4O2 + H+_H → CO2_CO2 + Agmatine_C5H16N4  (mitochondria)

60. agmatinase (m) (ISO_399), EC 3.5.3.11
   H2O_H2O + Agmatine_C5H16N4 → Putrescine_C4H14N2 + Urea_CH4N2O  (mitochondria)

61. Steroid 11-beta-hydroxylase (ISO_354), EC 1.14.15.4
   11-Deoxycorticosterone + Nicotinamide adenine dinucleotide phosphate - reduced_C21H26N7O17P3 + 2 O2_O2 + H+_H → Aldosterone_C21H28O5 + 2 H2O_H2O + Nicotinamide adenine dinucleotide phosphate_C21H25N7O17P3  (mitochondria)

62. ISO_349, EC 1.2.1.21, 1.2.1.24
   4 H2O_H2O + D-Lactaldehyde_C3H6O2 + L-Lactaldehyde_C3H6O2 + 4 Nicotinamide adenine dinucleotide_C21H26N7O14P2 + Succinic semialdehyde_C4H5O3 + Glycolaldehyde_C2H4O2 → Glycolate_C2H3O3 + Succinate_C4H4O4 + D-Lactate_C3H5O3 + L-Lactate_C3H5O3 + 8 H+_H + 4 Nicotinamide adenine dinucleotide - reduced_C21H27N7O14P2  (mitochondria)

63. ISO_872, EC 1.5.1.2
   2 1-Pyrroline-5-carboxylate + Nicotinamide adenine dinucleotide phosphate - reduced_C21H26N7O17P3 + 4 H+_H + Nicotinamide adenine dinucleotide - reduced_C21H27N7O14P2 → 2 L-Proline_C5H9NO2 + Nicotinamide adenine dinucleotide_C21H26N7O14P2 + Nicotinamide adenine dinucleotide phosphate_C21H25N7O17P3  (mitochondria)

64. ISO_198, EC 1.5.99.8
   2 L-Proline_C5H9NO2 + Nicotinamide adenine dinucleotide_C21H26N7O14P2 + Flavin adenine dinucleotide oxidized_C27H31N9O15P2 → Flavin adenine dinucleotide reduced_C27H33N9O15P2 + 2 1-Pyrroline-5-carboxylate + 3 H+_H + Nicotinamide adenine dinucleotide - reduced_C21H27N7O14P2  (mitochondria)

65. ISO_704, EC 1.2.1.3, 1.2.1.21, 1.5.1.12
   beta-Aminopropion aldehyde_C3H8NO + L-1-Pyrroline-3-hydroxy-5-carboxylate_C5H6NO3 + 15 H2O_H2O + N4-Acetylaminobutanal_C6H11NO2 + 5-Hydroxyindoleacetaldehyde + Imidazole-4-acetaldehyde_C5H6N2O + Indole-3-acetaldehyde_C10H9NO + trans-4-Hydroxy-L-proline_C5H9NO3 + D-Lactaldehyde_C3H6O2 + D-glucurono-6,3-lactone_C6H8O6 + Perillyl aldehyde_C10H14O + 1-Pyrroline-5-carboxylate + L-Lactaldehyde_C3H6O2 + 13 Nicotinamide adenine dinucleotide_C21H26N7O14P2 + Glycolaldehyde_C2H4O2 → L-1-Pyrroline-3-hydroxy-5-carboxylate_C5H6NO3 + 4-Acetamidobutanoate + Glycolate_C2H3O3 + 5-Hydroxyindoleacetate + L-erythro-4-Hydroxyglutamate_C5H8NO5 + D-Lactate_C3H5O3 + L-Glutamate_C5H8NO4 + Indole-3-acetate_C10H8NO2 + Perillic acid_C10H13O2 + beta-Alanine_C3H7NO2 + Imidazole-4-acetate_C5H5N2O2 + L-Lactate_C3H5O3 + 25 H+_H + D-Glucarate_C6H8O8 + 13 Nicotinamide adenine dinucleotide - reduced_C21H27N7O14P2  (mitochondria)

66. ISO_464, EC 2.6.1.1, 2.6.1.5, 2.6.1.3, 2.6.1.58, 2.6.1.21
   Oxaloacetate_C4H2O5 + 3-Sulfino-L-alanine + 2 L-erythro-4-Hydroxyglutamate_C5H8NO5 + 2 2-Oxoglutarate + H+_H → 2 L-Glutamate_C5H8NO4 + 2 4-Hydroxy-2-oxoglutarate + 3-Sulfinopyruvate + L-Aspartate_C4H6NO4  (mitochondria)

67. ISO_727
   25-Hydroxyvitamin D2_C28H44O2 + 25-Hydroxyvitamin D3_C27H44O2 + 2 Nicotinamide adenine dinucleotide phosphate - reduced_C21H26N7O17P3 + 2 O2_O2 + 2 H+_H → 2 H2O_H2O + 24R,25-Dihyoxyvitamin D2_C28H44O3 + 24R,25-Dihydroxyvitamin D3_C27H44O3 + 2 Nicotinamide adenine dinucleotide phosphate_C21H25N7O17P3  (mitochondria)

68. ISO_426, EC 1.2.1.21, 1.2.1.27
   3 H2O_H2O + Malonate semialdehyde_C3H3O3 + 2-Methyl-3-oxopropanoate + D-Lactaldehyde_C3H6O2 + 2 Coenzyme A_C21H32N7O16P3S + L-Lactaldehyde_C3H6O2 + 5 Nicotinamide adenine dinucleotide_C21H26N7O14P2 + Glycolaldehyde_C2H4O2 → Glycolate_C2H3O3 + 2 CO2_CO2 + Acetyl-CoA_C23H34N7O17P3S + D-Lactate_C3H5O3 + Propanoyl-CoA_C24H36N7O17P3S + L-Lactate_C3H5O3 + 6 H+_H + 5 Nicotinamide adenine dinucleotide - reduced_C21H27N7O14P2  (mitochondria)

69. ISO_747, EC 2.7.7.1, 2.7.7.18
   NMN_C11H14N2O8P + 2 ATP_C10H12N5O13P3 + 2 H+_H + Nicotinate D-ribonucleotide_C11H12NO9P → Deamino-NAD+_C21H24N6O15P2 + Nicotinamide adenine dinucleotide_C21H26N7O14P2 + 2 Diphosphate_HO7P2  (mitochondria)

70. ISO_552, EC 1.14.13.15
   3alpha,7alpha-Dihydroxy-5beta-cholestan-26-al + 3alpha,7alpha,12alpha-Trihydroxy-5beta-cholestan-26-al + Cholesterol_C27H46O + Vitamin D2_C28H44O + 3alpha,7alpha,12alpha-Trihydroxy-5beta-cholestane + 3alpha,7alpha,12alpha,26-Tetrahydroxy-5beta-cholestane + 3alpha,7alpha,26-Trihydroxy-5beta-cholestane + 3alpha,7alpha-Dihydroxy-5beta-cholestane + Nicotinamide adenine dinucleotide phosphate_C21H25N7O17P3 + Vitamin D3_C27H44O + 8 Nicotinamide adenine dinucleotide phosphate - reduced_C21H26N7O17P3 + 8 O2_O2 + 6 H+_H → 3alpha,7alpha-Dihydroxy-5beta-cholestan-26-al + 3alpha,7alpha,12alpha-Trihydroxy-5beta-cholestan-26-al + 3alpha,7alpha,12alpha-Trihydroxy-5beta-cholestanoate + 9 H2O_H2O + 25-Hydroxyvitamin D2_C28H44O2 + 3alpha,7alpha-Dihydroxy-5beta-cholestanate + 27-Hydroxycholesterol + 3alpha,7alpha,12alpha,26-Tetrahydroxy-5beta-cholestane + 3alpha,7alpha,26-Trihydroxy-5beta-cholestane + 25-Hydroxyvitamin D3_C27H44O2 + 8 Nicotinamide adenine dinucleotide phosphate_C21H25N7O17P3 + Nicotinamide adenine dinucleotide phosphate - reduced_C21H26N7O17P3 + H+_H  (mitochondria)

71. L-asparaginase (mitochondrial) (ISO_730), EC 3.5.1.1
   H2O_H2O + L-Asparagine_C4H8N2O3 → Ammonium_H4N + L-Aspartate_C4H6NO4  (mitochondria)

72. ISO_334, EC 1.2.1.3, 1.2.1.21
   beta-Aminopropion aldehyde_C3H8NO + 12 H2O_H2O + Acetaldehyde_C2H4O + N4-Acetylaminobutanal_C6H11NO2 + 5-Hydroxyindoleacetaldehyde + Imidazole-4-acetaldehyde_C5H6N2O + Indole-3-acetaldehyde_C10H9NO + D-Lactaldehyde_C3H6O2 + D-glucurono-6,3-lactone_C6H8O6 + Perillyl aldehyde_C10H14O + L-Lactaldehyde_C3H6O2 + 11 Nicotinamide adenine dinucleotide_C21H26N7O14P2 + Glycolaldehyde_C2H4O2 → 4-Acetamidobutanoate + Glycolate_C2H3O3 + 5-Hydroxyindoleacetate + D-Lactate_C3H5O3 + Acetate_C2H3O2 + Indole-3-acetate_C10H8NO2 + Perillic acid_C10H13O2 + beta-Alanine_C3H7NO2 + Imidazole-4-acetate_C5H5N2O2 + L-Lactate_C3H5O3 + 23 H+_H + D-Glucarate_C6H8O8 + 11 Nicotinamide adenine dinucleotide - reduced_C21H27N7O14P2  (mitochondria)

73. ISO_719, EC 1.14.15.4
   11-Deoxycorticosterone + 11-Deoxycortisol + 2 Nicotinamide adenine dinucleotide phosphate - reduced_C21H26N7O17P3 + 2 O2_O2 + 2 H+_H → Cortisol_C21H30O5 + 2 H2O_H2O + Corticosterone_C21H30O4 + 2 Nicotinamide adenine dinucleotide phosphate_C21H25N7O17P3  (mitochondria)

74. ISO_936, EC 3.1.3.5
   dTMP_C10H13N2O8P + 3 H2O_H2O + UMP_C9H11N2O9P + dUMP_C9H11N2O8P → Deoxyuridine_C9H12N2O5 + Thymidine_C10H14N2O5 + Uridine_C9H12N2O6 + 3 Phosphate_HO4P  (mitochondria)

75. ISO_867, EC 2.1.2.1
   3-Hydroxy-N6,N6,N6-trimethyl-L-lysine + H+_H → 4-Trimethylammoniobutanal + Glycine_C2H5NO2  (mitochondria)

76. _3-hydroxyisobutyrate dehydrogenase, mitochondrial (ISO_284), EC 1.1.1.31
   3-Hydroxy-2-methylpropanoate + Nicotinamide adenine dinucleotide_C21H26N7O14P2 ⇌ 2-Methyl-3-oxopropanoate + H+_H + Nicotinamide adenine dinucleotide - reduced_C21H27N7O14P2  (mitochondria)

77. Ubiquinone biosynthesis COQ7 (ISO_771)
   2-Decaprenyl-3-methyl-6-methoxy-1,4-benzoquinone + Nicotinamide adenine dinucleotide phosphate - reduced_C21H26N7O17P3 + O2_O2 + H+_H → H2O_H2O + 2-Decaprenyl-3-methyl-5-hydroxy-6-methoxy-1,4-benzoquinone + Nicotinamide adenine dinucleotide phosphate_C21H25N7O17P3  (mitochondria)